136 (SBRG/bigg_models): Tyrosine, Tryptophan, and Phenylalanine Metabolism
Organism: an organism or community that the file does not name
23 reactions and 24 genes.

1. 3-deoxy-D-arabino-heptulosonate 7-phosphate synthetase, EC 2.5.1.54
   H2O + Phosphoenolpyruvate + D-Erythrose 4-phosphate → 2-Dehydro-3-deoxy-D-arabino-heptonate 7-phosphate + Phosphate  (cytosol)
   Genes: ECIAI39_2805 or ECIAI39_0722 or ECIAI39_1349

2. 3-dehydroquinate synthase, EC 4.2.3.4
   2-Dehydro-3-deoxy-D-arabino-heptonate 7-phosphate → Phosphate + 3-Dehydroquinate  (cytosol)
   Genes: ECIAI39_3867

3. 3-dehydroquinate dehydratase, irreversible, EC 4.2.1.10
   3-Dehydroquinate → H2O + 3-Dehydroshikimate  (cytosol)
   Genes: ECIAI39_1365

4. Shikimate dehydrogenase, EC 1.1.1.25, 1.1.1.282
   3-Dehydroshikimate + NADPH + H+ ⇌ NADP+ + Shikimate  (cytosol)
   Genes: ECIAI39_1366 or ECIAI39_3775

5. Shikimate kinase, EC 2.7.1.71
   Shikimate + ATP → ADP + Shikimate 5-phosphate + H+  (cytosol)
   Genes: ECIAI39_3868 or ECIAI39_0293

6. 3-phosphoshikimate 1-carboxyvinyltransferase, EC 2.5.1.19
   Phosphoenolpyruvate + Shikimate 5-phosphate ⇌ 5-O-(1-Carboxyvinyl)-3-phosphoshikimate + Phosphate  (cytosol)
   Genes: ECIAI39_2240

7. Chorismate synthase, EC 4.2.3.5
   5-O-(1-Carboxyvinyl)-3-phosphoshikimate → chorismate + Phosphate  (cytosol)
   Genes: ECIAI39_2478

8. Anthranilate synthase, EC 4.1.3.27
   L-Glutamine + chorismate → Pyruvate + H+ + Anthranilate + L-Glutamate  (cytosol)
   Genes: ECIAI39_1600 and ECIAI39_1601

9. Acetyl-CoA:anthranilate acetyltransferase
   Acetyl-CoA + Anthranilate → N-Acetylanthranilate + CoA  (cytosol)
   Genes: ECIAI39_1725

10. Anthranilate phosphoribosyltransferase, EC 2.4.2.18
   Anthranilate + 5-Phospho-alpha-D-ribose 1-diphosphate → Diphosphate + N-(5-Phospho-D-ribosyl)anthranilate  (cytosol)
   Genes: ECIAI39_1600

11. Phosphoribosylanthranilate isomerase (irreversible), EC 5.3.1.24
   N-(5-Phospho-D-ribosyl)anthranilate → 1-(2-Carboxyphenylamino)-1-deoxy-D-ribulose 5-phosphate  (cytosol)
   Genes: ECIAI39_1599

12. Indole-3-glycerol-phosphate synthase, EC 4.1.1.48
   H+ + 1-(2-Carboxyphenylamino)-1-deoxy-D-ribulose 5-phosphate → C'-(3-Indolyl)-glycerol 3-phosphate + H2O + CO2  (cytosol)
   Genes: ECIAI39_1599

13. Tryptophan synthase (indoleglycerol phosphate), EC 4.2.1.20
   C'-(3-Indolyl)-glycerol 3-phosphate + L-Serine → Glyceraldehyde 3-phosphate + H2O + L-Tryptophan  (cytosol)
   Genes: ECIAI39_1597 and ECIAI39_1598

14. Tryptophanase (L-tryptophan), EC 4.1.99.1
   H2O + L-Tryptophan ⇌ Pyruvate + Indole + Ammonium  (cytosol)
   Genes: ECIAI39_4312

15. Tryptophan synthase (indole), EC 4.2.1.122, 4.2.1.20
   L-Serine + Indole → H2O + L-Tryptophan  (cytosol)
   Genes: ECIAI39_1597 and ECIAI39_1598

16. Tryptophan synthase (indoleglycerol phosphate), EC 4.1.2.8, 4.2.1.20
   C'-(3-Indolyl)-glycerol 3-phosphate → Indole + Glyceraldehyde 3-phosphate  (cytosol)
   Genes: ECIAI39_1597 and ECIAI39_1598

17. Phenylalanine transaminase, EC 2.6.1.1, 2.6.1.5, 2.6.1.57
   L-Phenylalanine + 2-Oxoglutarate ⇌ L-Glutamate + Phenylpyruvate  (cytosol)
   Genes: ECIAI39_4474 or ECIAI39_2219 or ECIAI39_3016

18. Tyrosine transaminase, EC 2.6.1.1, 2.6.1.5, 2.6.1.57
   L-Tyrosine + 2-Oxoglutarate ⇌ L-Glutamate + 3-(4-Hydroxyphenyl)pyruvate  (cytosol)
   Genes: ECIAI39_4474 or ECIAI39_2219

19. Chorismate mutase, EC 5.4.99.5
   chorismate → Prephenate  (cytosol)
   Genes: ECIAI39_2803 or ECIAI39_2804

20. Prephenate dehydrogenase, EC 1.3.1.12
   Prephenate + NAD+ → NADH + 3-(4-Hydroxyphenyl)pyruvate + CO2  (cytosol)
   Genes: ECIAI39_2804

21. Prephenate dehydratase, EC 4.2.1.51, 4.2.1.91
   Prephenate + H+ → CO2 + H2O + Phenylpyruvate  (cytosol)
   Genes: ECIAI39_2803

22. Quinate dehydrogenase, EC 1.1.1.24, 1.1.1.282
   Quinate + NAD+ ⇌ 2 H+ + NADH + 3-Dehydroquinate  (cytosol)
   Genes: ECIAI39_1366

23. Phospho-L-tyrosine phosphatase (periplasmic)
   H2O + Phosphotyrosine → Phosphate + L-Tyrosine  (periplasm)
   Genes: ECIAI39_4476

Genes: ECIAI39_1725, ECIAI39_1600, ECIAI39_1601, ECIAI39_2803, ECIAI39_2804, ECIAI39_2478, ECIAI39_2805, ECIAI39_0722, ECIAI39_1349, ECIAI39_3867, ECIAI39_1365, ECIAI39_1599, ECIAI39_4474, ECIAI39_2219, ECIAI39_3016, ECIAI39_2240, ECIAI39_1366, ECIAI39_3775, ECIAI39_3868, ECIAI39_0293, ECIAI39_4312, ECIAI39_1597, ECIAI39_1598, ECIAI39_4476